One subsystem of S1SBMLmodel (MolecularBioinformatics/NAD-GSMM), a genome-scale metabolic model of Homo sapiens: 23 reactions and 9 genes.

1. ACADLC16 MitoCore Palmitoyl-CoA + Q --> trans-Hexadec-2-enoyl-CoA + QH2, EC 1.3.8.8, 1.5.5.1
   H2O + Palmitoyl-CoA + Ubiquinone → (S)-3-Hydroxyhexadecanoyl-CoA + Ubiquinol  (unknownCompartment2)
   Genes: ACADL and ETFDH

2. MTPC16 MitoCore trans-Hexadec-2-enoyl-CoA + H2O + NAD+ + CoA -> Tetradecanoyl-CoA + NADH + Acetyl-CoA, EC 4.2.1.74, 1.1.1.211, 2.3.1.16
   (S)-3-Hydroxyhexadecanoyl-CoA + CoA + H2O + NAD ⇌ Acetyl-CoA + H + NADH + Tetradecanoyl-CoA  (unknownCompartment2)
   Genes: HADHA and HADHB

3. MTPC14 MitoCore trans-Hexadec-2-enoyl-CoA + H2O + NAD+ + CoA -> Lauroyl-CoA + NADH + Acetyl-CoA, EC 4.2.1.74, 1.1.1.211, 2.3.1.16
   trans-Tetradec-2-enoyl-CoA + CoA + H2O + NAD ⇌ Acetyl-CoA + Lauroyl-CoA + H + NADH  (unknownCompartment2)
   Genes: HADHA and HADHB

4. r0724 Decanoyl-CoA + Acetyl-CoA --> CoA + 3-Oxododecanoyl-CoA, EC 2.3.1.16
   Acetyl-CoA + Decanoyl-CoA ⇌ 3-Oxododecanoyl-CoA + CoA  (unknownCompartment2)
   Genes: ACAA2

5. r0722 (S)-3-Hydroxydodecanoyl-CoA + NAD+ --> 3-Oxododecanoyl-CoA + NADH + H+, EC 1.1.1.35
   (S)-3-Hydroxydodecanoyl-CoA + NAD ⇌ 3-Oxododecanoyl-CoA + H + NADH  (unknownCompartment2)
   Genes: HADH

6. r0634 Octanoyl-CoA + Acetyl-CoA --> CoA + 3-Oxodecanoyl-CoA, EC 2.3.1.16
   Acetyl-CoA + Octanoyl-CoA ⇌ 3-Oxodecanoyl-CoA + CoA  (unknownCompartment2)
   Genes: ACAA2

7. r0726 (S)-Hydroxydecanoyl-CoA + NAD+ --> 3-Oxodecanoyl-CoA + NADH + H+, EC 1.1.1.35
   (S)-Hydroxydecanoyl-CoA + NAD ⇌ 3-Oxodecanoyl-CoA + H + NADH  (unknownCompartment2)
   Genes: HADH

8. r0732 CoA + 3-Oxooctanoyl-CoA  --> Hexanoyl-CoA + Acetyl-CoA, EC 2.3.1.16
   CoA + 3-Oxooctanoyl-CoA ⇌ Acetyl-CoA + Hexanoyl-CoA  (unknownCompartment2)
   Genes: ACAA2

9. r1450 Hexanoyl-CoA + Q --> trans-Hex-2-enoyl-CoA + QH2, EC 1.3.8.7, 1.5.5.1
   Hexanoyl-CoA + Ubiquinone → trans-Hex-2-enoyl-CoA + Ubiquinol  (unknownCompartment2)
   Genes: ACADM and ETFDH

10. r0734 trans-Hex-2-enoyl-CoA + H2O --> (S)-Hydroxyhexanoyl-CoA, EC 4.2.1.17
   H2O + trans-Hex-2-enoyl-CoA ⇌ (S)-Hydroxyhexanoyl-CoA  (unknownCompartment2)
   Genes: ECHS1

11. r0733 (S)-Hydroxyhexanoyl-CoA + NAD+ --> 3-Oxohexanoyl-CoA + NADH + H+, EC 1.1.1.35
   (S)-Hydroxyhexanoyl-CoA + NAD ⇌ H + 3-Oxohexanoyl-CoA + NADH  (unknownCompartment2)
   Genes: HADH

12. r0287 CoA + 3-Oxohexanoyl-CoA --> Acetyl-CoA + Butanoyl-CoA, EC 2.3.1.16
   CoA + 3-Oxohexanoyl-CoA ⇌ Acetyl-CoA + Butanoyl-CoA  (unknownCompartment2)
   Genes: ACAA2

13. r1446 Butanoyl-CoA + Q --> QH2 + Crotonoyl-CoA, EC 1.3.8.1, 1.5.5.1
   Butanoyl-CoA + Ubiquinone → Crotonoyl-CoA + Ubiquinol  (unknownCompartment2)
   Genes: ACADS and ETFDH

14. ECOAH1m (S)-3-Hydroxybutanoyl-CoA --> Crotonoyl-CoA + H2O, EC 4.2.1.17
   (S)-3-Hydroxybutanoyl-CoA ⇌ Crotonoyl-CoA + H2O  (unknownCompartment2)
   Genes: ECHS1

15. r1447 Lauroyl-CoA + Q --> 2-trans-Dodecenoyl-CoA + QH2, EC 1.3.8.7, 1.5.5.1
   Lauroyl-CoA + Ubiquinone → 2-trans-Dodecenoyl-CoA + Ubiquinol  (unknownCompartment2)
   Genes: ACADM and ETFDH

16. r0660 (S)-3-Hydroxydodecanoyl-CoA --> 2-trans-Dodecenoyl-CoA + H2O, EC 4.2.1.17
   (S)-3-Hydroxydodecanoyl-CoA ⇌ 2-trans-Dodecenoyl-CoA + H2O  (unknownCompartment2)
   Genes: ECHS1

17. ACADLC14 MitoCore Tetradecanoyl-CoA + Q --> trans-Tetradec-2-enoyl-CoA + QH2, EC 1.3.8.8, 1.5.5.1
   H2O + Ubiquinone + Tetradecanoyl-CoA → trans-Tetradec-2-enoyl-CoA + Ubiquinol  (unknownCompartment2)
   Genes: ACADL and ETFDH

18. r1451 Decanoyl-CoA + Q -->trans-Dec-2-enoyl-CoA + QH2, EC 1.3.8.7, 1.5.5.1
   Decanoyl-CoA + Ubiquinone → trans-Dec-2-enoyl-CoA + Ubiquinol  (unknownCompartment2)
   Genes: ACADM and ETFDH

19. r0728 (S)-Hydroxydecanoyl-CoA --> trans-Dec-2-enoyl-CoA + H2O, EC 4.2.1.17
   (S)-Hydroxydecanoyl-CoA ⇌ trans-Dec-2-enoyl-CoA + H2O  (unknownCompartment2)
   Genes: ECHS1

20. r1448 Octanoyl-CoA + Q --> trans-Oct-2-enoyl-CoA + QH2, EC 1.3.8.7, 1.5.5.1
   Octanoyl-CoA + Ubiquinone → trans-Oct-2-enoyl-CoA + Ubiquinol  (unknownCompartment2)
   Genes: ACADM and ETFDH

21. r0731 trans-Oct-2-enoyl-CoA + H2O --> (S)-Hydroxyoctanoyl-CoA, EC 4.2.1.17
   H2O + trans-Oct-2-enoyl-CoA ⇌ (S)-3-Hydroxyoctanoyl-CoA  (unknownCompartment2)
   Genes: ECHS1

22. r0730 (S)-Hydroxyoctanoyl-CoA + NAD+ --> 3-Oxooctanoyl-CoA + NADH + H+, EC 1.1.1.35
   (S)-3-Hydroxyoctanoyl-CoA + NAD ⇌ H + 3-Oxooctanoyl-CoA + NADH  (unknownCompartment2)
   Genes: HADH

23. HACD1m Acetoacetyl-CoA + NADH + H+ --> (S)-3-Hydroxybutanoyl-CoA + NAD+, EC 1.1.1.35
   Acetoacetyl-CoA + H + NADH ⇌ (S)-3-Hydroxybutanoyl-CoA + NAD  (unknownCompartment2)
   Genes: HADH

Subsystem: FA metabolism